A KEGG organism pathway
Organism: Pseudomonas sp. W03 (Prokaryotes > Bacteria > other Gammaproteobacteria > Pseudomonas)
Derived from the reference map by orthology, which does not show that the pathway is active here.

## Reactions
  Phosphonoacetaldehyde => Acetaldehyde. Phosphonoacetaldehyde + H2O <=> Acetaldehyde + Orthophosphate (R00747, EC 3.11.1.1). Catalysed by phosphonoacetaldehyde hydrolase: SD196_11315, SD196_12580.
  2-Aminoethylphosphonate => Phosphonoacetaldehyde. 2-Aminoethylphosphonate + Pyruvate <=> Phosphonoacetaldehyde + L-Alanine (R04152, EC 2.6.1.37). Catalysed by 2-aminoethylphosphonate-pyruvate transaminase: SD196_11310.
  N-Monomethyl-2-aminoethylphosphonate => Phosphonoacetaldehyde. N-Monomethyl-2-aminoethylphosphonate + Oxygen + H2O <=> Phosphonoacetaldehyde + Methylamine + Hydrogen peroxide (R13384, EC 1.5.3.27). Catalysed by 2-(methylaminoethyl)phosphonate oxidase: SD196_08700.
  2-Aminoethylphosphonate => Phosphonoacetaldehyde. 2-Aminoethylphosphonate + Oxygen + H2O <=> Phosphonoacetaldehyde + Ammonia + Hydrogen peroxide (R13389, EC 1.5.3.27). Catalysed by 2-(methylaminoethyl)phosphonate oxidase: SD196_08700.

This pathway is Phosphonate and phosphinate metabolism - Pseudomonas sp. W03.
KEGG pathway pswo00440
Class: Metabolism > Metabolism of other amino acids

Natural products containing carbon-phosphorous bonds, so-called C-P compounds, are derivatives of phosphonate and phosphinate with substitution of alkyl group for hydrogen of phosphorus-hydrogen bonds. C-P compounds have been found in many organisms, but only protists and bacteria, mostly Actinobacteria, have biosynthetic capacity. A common reaction in the biosynthetic pathway is C-P bond forming reaction from phosphoenolpyruvate (PEP) to phosphonopyruvate (PnPy) catalyzed by PEP phosphomutase. 2-Aminoethylphosphonate (AEP) is the most abundant C-P compound in the natural world. AEP derivatives include phosphonoprotein, phosphonoglycan, and phosphonolipid. Other known C-P compounds are bioactive substances used in medicine (antibiotics) and agriculture (herbicide) such as fosfomycin, FR-33289, rhizocticin, and bialaphos.
